AGORA2 Streptococcus mutans N29: Sphingolipid metabolism
Organism: Streptococcus mutans N29
3 reactions and 1 gene.

1. N-Acetyl-D-galactosaminyl-(N-acetylneuraminyl)-D-galactosyl-D-glucosylceramide Hydrolase
   N-Acetyl-D-galactosaminyl-1,4-beta-N-acetylneuraminyl-2,3-alpha-D- galactosyl-1,4-beta-D-glucosylceramide + H2O <=> N-acetylneuraminate + GA2  (cytosol)
   Genes: SMU56_RS07730

2. (N-Acetylneuraminyl)-D-galactosyl-D-glucosylceramide hydrolase
   beta-D-Galactosyl-1,4-beta-D-glucosylceramide + N-acetylneuraminate <=> alpha-N-acetylneuraminosyl-(2->3)-beta-D-galactosyl-(1->4)-beta-D-glucosylceramide(1-) + H2O  (cytosol)
   Genes: SMU56_RS07730

3. Sialidase, Cytosol (Neu2)
   N-acetylneuraminosyl-D-galactosyl-N-acetyl-D-galactosaminyl-(N-acetylneuraminosyl)-D-galactosyl-D-glucosylceramide dianion + H2O => N-acetylneuraminate + ganglioside GM1  (cytosol)
   Genes: SMU56_RS07730